Transport, Inner Membrane in an organism or community that the file does not name (part 1 of 2)
Subsystem of 171 (SBRG/bigg_models), a genome-scale metabolic model of an organism or community that the file does not name. It holds 324 reactions and 239 genes.

1. 1,2 diacylglycerol transport via flipping (periplasm to cytoplasm, n-C12:0)
   1,2-Diacyl-sn-glycerol (didodecanoyl, n-C12:0) [periplasm] → 1,2-Diacyl-sn-glycerol (didodecanoyl, n-C12:0) [cytosol]

2. 1,2 diacylglycerol transport via flipping (periplasm to cytoplasm, n-C14:0)
   1,2-Diacyl-sn-glycerol (ditetradecanoyl, n-C14:0) [periplasm] → 1,2-Diacyl-sn-glycerol (ditetradecanoyl, n-C14:0) [cytosol]

3. 1,2 diacylglycerol transport via flipping (periplasm to cytoplasm, n-C14:1)
   1,2-Diacyl-sn-glycerol (ditetradec-7-enoyl, n-C14:1) [periplasm] → 1,2-Diacyl-sn-glycerol (ditetradec-7-enoyl, n-C14:1) [cytosol]

4. 1,2 diacylglycerol transport via flipping (periplasm to cytoplasm, n-C16:0)
   1,2-Diacyl-sn-glycerol (dihexadecanoyl, n-C16:0) [periplasm] → 1,2-Diacyl-sn-glycerol (dihexadecanoyl, n-C16:0) [cytosol]

5. 1,2 diacylglycerol transport via flipping (periplasm to cytoplasm, n-C16:1)
   1,2-Diacyl-sn-glycerol (dihexadec-9-enoyl, n-C16:1) [periplasm] → 1,2-Diacyl-sn-glycerol (dihexadec-9-enoyl, n-C16:1) [cytosol]

6. 1,2 diacylglycerol transport via flipping (periplasm to cytoplasm, n-C18:0)
   1,2-Diacyl-sn-glycerol (dioctadecanoyl, n-C18:0) [periplasm] → 1,2-Diacyl-sn-glycerol (dioctadecanoyl, n-C18:0) [cytosol]

7. 1,2 diacylglycerol transport via flipping (periplasm to cytoplasm, n-C18:1)
   1,2-Diacyl-sn-glycerol (dioctadec-11-enoyl, n-C18:1) [periplasm] → 1,2-Diacyl-sn-glycerol (dioctadec-11-enoyl, n-C18:1) [cytosol]

8. (R)-Propane-1,2-diol facilitated transport (periplasm)
   (R)-Propane-1,2-diol [periplasm] ⇌ (R)-Propane-1,2-diol [cytosol]

9. (S)-Propane-1,2-diol facilitated transport (periplasm)
   (S)-Propane-1,2-diol [periplasm] ⇌ (S)-Propane-1,2-diol [cytosol]

10. 1,4-alpha-D-glucan transport via ABC system (periplasm)
   1,4-alpha-D-glucan [periplasm] + ATP [cytosol] + H2O [cytosol] → H+ [cytosol] + 1,4-alpha-D-glucan [cytosol] + ADP [cytosol] + Phosphate [cytosol]
   Genes: Z5632 and Z5631 and Z5630 and Z5633

11. 2,3-diaminopropionate transport in via proton symport
   H+ [periplasm] + 2,3-diaminopropionate [periplasm] → 2,3-diaminopropionate [cytosol] + H+ [cytosol]

12. 2-Acyl-sn-glycero-3-phosphatidate (n-C12:0) transporter via facilitated diffusion (periplasm)
   2-dodecanoyl-sn-glycerol 3-phosphate [periplasm] → 2-dodecanoyl-sn-glycerol 3-phosphate [cytosol]
   Genes: Z4153

13. 2-Acyl-sn-glycero-3-phosphatidate (n-C14:0) transporter via facilitated diffusion (periplasm)
   2-tetradecanoyl-sn-glycerol 3-phosphate [periplasm] → 2-tetradecanoyl-sn-glycerol 3-phosphate [cytosol]
   Genes: Z4153

14. 2-Acyl-sn-glycero-3-phosphatidate (n-C14:1) transporter via facilitated diffusion (periplasm)
   2-tetradec-7-enoyl-sn-glycerol 3-phosphate [periplasm] → 2-tetradec-7-enoyl-sn-glycerol 3-phosphate [cytosol]
   Genes: Z4153

15. 2-Acyl-sn-glycero-3-phosphatidate (n-C16:0) transporter via facilitated diffusion (periplasm)
   2-hexadecanoyl-sn-glycerol 3-phosphate [periplasm] → 2-hexadecanoyl-sn-glycerol 3-phosphate [cytosol]
   Genes: Z4153

16. 2-Acyl-sn-glycero-3-phosphatidate (n-C16:1) transporter via facilitated diffusion (periplasm)
   2-hexadec-9-enoyl-sn-glycerol 3-phosphate [periplasm] → 2-hexadec-9-enoyl-sn-glycerol 3-phosphate [cytosol]
   Genes: Z4153

17. 2-Acyl-sn-glycero-3-phosphatidate (n-C18:0) transporter via facilitated diffusion (periplasm)
   2-octadecanoyl-sn-glycerol 3-phosphate [periplasm] → 2-octadecanoyl-sn-glycerol 3-phosphate [cytosol]
   Genes: Z4153

18. 2-Acyl-sn-glycero-3-phosphatidate (n-C18:1) transporter via facilitated diffusion (periplasm)
   2-octadec-11-enoyl-sn-glycerol 3-phosphate [periplasm] → 2-octadec-11-enoyl-sn-glycerol 3-phosphate [cytosol]
   Genes: Z4153

19. 2-Acyl-sn-glycero-3-phosphoethanolamine (n-C12:0) transporter via facilitated diffusion (periplasm)
   2-Acyl-sn-glycero-3-phosphoethanolamine (n-C12:0) [periplasm] → 2-Acyl-sn-glycero-3-phosphoethanolamine (n-C12:0) [cytosol]
   Genes: Z4153

20. 2-Acyl-sn-glycero-3-phosphoethanolamine (n-C14:0) transporter via facilitated diffusion (periplasm)
   2-Acyl-sn-glycero-3-phosphoethanolamine (n-C14:0) [periplasm] → 2-Acyl-sn-glycero-3-phosphoethanolamine (n-C14:0) [cytosol]
   Genes: Z4153

21. 2-Acyl-sn-glycero-3-phosphoethanolamine (n-C14:1) transporter via facilitated diffusion (periplasm)
   2-Acyl-sn-glycero-3-phosphoethanolamine (n-C14:1) [periplasm] → 2-Acyl-sn-glycero-3-phosphoethanolamine (n-C14:1) [cytosol]
   Genes: Z4153

22. 2-Acyl-sn-glycero-3-phosphoethanolamine (n-C16:0) transporter via facilitated diffusion (periplasm)
   2-Acyl-sn-glycero-3-phosphoethanolamine (n-C16:0) [periplasm] → 2-Acyl-sn-glycero-3-phosphoethanolamine (n-C16:0) [cytosol]
   Genes: Z4153

23. 2-Acyl-sn-glycero-3-phosphoethanolamine (n-C16:1) transporter via facilitated diffusion (periplasm)
   2-Acyl-sn-glycero-3-phosphoethanolamine (n-C16:1) [periplasm] → 2-Acyl-sn-glycero-3-phosphoethanolamine (n-C16:1) [cytosol]
   Genes: Z4153

24. 2-Acyl-sn-glycero-3-phosphoethanolamine (n-C18:0) transporter via facilitated diffusion (periplasm)
   2-Acyl-sn-glycero-3-phosphoethanolamine (n-C18:0) [periplasm] → 2-Acyl-sn-glycero-3-phosphoethanolamine (n-C18:0) [cytosol]
   Genes: Z4153

25. 2-Acyl-sn-glycero-3-phosphoethanolamine (n-C18:1) transporter via facilitated diffusion (periplasm)
   2-Acyl-sn-glycero-3-phosphoethanolamine (n-C18:1) [periplasm] → 2-Acyl-sn-glycero-3-phosphoethanolamine (n-C18:1) [cytosol]
   Genes: Z4153

26. 2-Acyl-sn-glycero-3-phosphoglycerol (n-C12:0) transporter via facilitated diffusion (periplasm)
   2-Acyl-sn-glycero-3-phosphoglycerol (n-C12:0) [periplasm] → 2-Acyl-sn-glycero-3-phosphoglycerol (n-C12:0) [cytosol]
   Genes: Z4153

27. 2-Acyl-sn-glycero-3-phosphoglycerol (n-C14:0) transporter via facilitated diffusion (periplasm)
   2-Acyl-sn-glycero-3-phosphoglycerol (n-C14:0) [periplasm] → 2-Acyl-sn-glycero-3-phosphoglycerol (n-C14:0) [cytosol]
   Genes: Z4153

28. 2-Acyl-sn-glycero-3-phosphoglycerol (n-C14:1) transporter via facilitated diffusion (periplasm)
   2-Acyl-sn-glycero-3-phosphoglycerol (n-C14:1) [periplasm] → 2-Acyl-sn-glycero-3-phosphoglycerol (n-C14:1) [cytosol]
   Genes: Z4153

29. 2-Acyl-sn-glycero-3-phosphoglycerol (n-C16:0) transporter via facilitated diffusion (periplasm)
   2-Acyl-sn-glycero-3-phosphoglycerol (n-C16:0) [periplasm] → 2-Acyl-sn-glycero-3-phosphoglycerol (n-C16:0) [cytosol]
   Genes: Z4153

30. 2-Acyl-sn-glycero-3-phosphoglycerol (n-C16:1) transporter via facilitated diffusion (periplasm)
   2-Acyl-sn-glycero-3-phosphoglycerol (n-C16:1) [periplasm] → 2-Acyl-sn-glycero-3-phosphoglycerol (n-C16:1) [cytosol]
   Genes: Z4153

31. 2-Acyl-sn-glycero-3-phosphoglycerol (n-C18:0) transporter via facilitated diffusion (periplasm)
   2-Acyl-sn-glycero-3-phosphoglycerol (n-C18:0) [periplasm] → 2-Acyl-sn-glycero-3-phosphoglycerol (n-C18:0) [cytosol]
   Genes: Z4153

32. 2-Acyl-sn-glycero-3-phosphoglycerol (n-C18:1) transporter via facilitated diffusion (periplasm)
   2-Acyl-sn-glycero-3-phosphoglycerol (n-C18:1) [periplasm] → 2-Acyl-sn-glycero-3-phosphoglycerol (n-C18:1) [cytosol]
   Genes: Z4153

33. 3-hydroxypropionate transport via proton symport (periplasm)
   H+ [cytosol] + 3-Hydroxypropanoate [cytosol] → H+ [periplasm] + 3-Hydroxypropanoate [periplasm]

34. 5-Methylthio-D-ribose transport via proton symport (periplasm)
   H+ [cytosol] + 5-Methylthio-D-ribose [cytosol] → 5-Methylthio-D-ribose [periplasm] + H+ [periplasm]

35. Acetaldehyde reversible transport (periplasm)
   Acetaldehyde [periplasm] ⇌ Acetaldehyde [cytosol]
   Genes: none (spontaneous)

36. N-Acetyl-D-glucosamine transport via PEP:Pyr PTS  (periplasm)
   Phosphoenolpyruvate [cytosol] + N-Acetyl-D-glucosamine [periplasm] → Pyruvate [cytosol] + N-Acetyl-D-glucosamine 6-phosphate [cytosol]
   Genes: (Z3683 and Z1740 and Z3681 and Z3682) or (Z0826 and Z3681 and Z3682)

37. Pyruvate reversible transport via proton symport (periplasm)
   Pyruvate [periplasm] + H+ [periplasm] ⇌ Pyruvate [cytosol] + H+ [cytosol]

38. N-acetyl-D-mannosamine transport via PTS  (periplasm)
   Phosphoenolpyruvate [cytosol] + N-Acetyl-D-mannosamine [periplasm] → Pyruvate [cytosol] + N-Acetyl-D-mannosamine 6-phosphate [cytosol]
   Genes: Z2860 and Z2861 and Z2862 and Z3681 and Z3682

39. N-acetylmuramate transport via PEP:Pyr PTS (periplasm)
   N-Acetylmuramate [periplasm] + Phosphoenolpyruvate [cytosol] → Pyruvate [cytosol] + N-acetylmuramate 6-phosphate [cytosol]
   Genes: Z3683 and Z3694 and Z3681 and Z3682

40. N-acetylneuraminate proton symport (periplasm)
   H+ [periplasm] + N-Acetylneuraminate [periplasm] → N-Acetylneuraminate [cytosol] + H+ [cytosol]
   Genes: Z4582

41. O-Acetyl-L-serine export via facilitated transport
   O-Acetyl-L-serine [cytosol] → O-Acetyl-L-serine [periplasm]
   Genes: Z3861 or Z2168

42. Acetate reversible transport via proton symport (periplasm)
   H+ [periplasm] + Acetate [periplasm] ⇌ H+ [cytosol] + Acetate [cytosol]

43. Na+/Acetate symport (periplasm)
   Sodium [periplasm] + Acetate [periplasm] → Sodium [cytosol] + Acetate [cytosol]
   Genes: Z5666

44. Adenine transport via proton symport (reversible) (periplasm)
   Adenine [periplasm] + H+ [periplasm] ⇌ H+ [cytosol] + Adenine [cytosol]
   Genes: Z5082 or Z5209

45. Adenosine transport in via proton symport (periplasm)
   H+ [periplasm] + Adenosine [periplasm] → Adenosine [cytosol] + H+ [cytosol]
   Genes: Z4309 or Z3659

46. Adenosylcobalamin transport via ABC system (periplasm)
   Adenosylcobalamin [periplasm] + ATP [cytosol] + H2O [cytosol] → H+ [cytosol] + ADP [cytosol] + Adenosylcobalamin [cytosol] + Phosphate [cytosol]
   Genes: Z2740 and Z2738 and Z0169

47. 2-oxoglutarate reversible transport via symport (periplasm)
   2-Oxoglutarate [periplasm] + H+ [periplasm] ⇌ H+ [cytosol] + 2-Oxoglutarate [cytosol]
   Genes: Z3872

48. D-alanyl-D-alanine (DalaDala) transport via ABC system (periplasm)
   H2O [cytosol] + ATP [cytosol] + D-Alanyl-D-alanine [periplasm] → H+ [cytosol] + D-Alanyl-D-alanine [cytosol] + ADP [cytosol] + Phosphate [cytosol]
   Genes: (Z2223 and Z2224 and Z2225 and Z2226 and Z2227) or (Z4961 and Z4960 and Z4959 and Z4958 and Z4957)

49. L-alanine transport via ABC system (periplasm)
   L-Alanine [periplasm] + H2O [cytosol] + ATP [cytosol] → H+ [cytosol] + L-Alanine [cytosol] + ADP [cytosol] + Phosphate [cytosol]
   Genes: Z4824 and Z4825 and Z4827 and Z4834 and Z4826

50. ALAt2rpp
   L-Alanine [periplasm] + H+ [periplasm] ⇌ H+ [cytosol] + L-Alanine [cytosol]

51. L-alanine transport in via proton symport (periplasm)
   H+ [periplasm] + L-Alanine [periplasm] → H+ [cytosol] + L-Alanine [cytosol]
   Genes: Z5819

52. L-alanine transport in via sodium symport (periplasm)
   Sodium [periplasm] + L-Alanine [periplasm] → Sodium [cytosol] + L-Alanine [cytosol]
   Genes: Z0007

53. Allantoin transport in via proton symport (periplasm)
   H+ [periplasm] + Allantoin [periplasm] ⇌ H+ [cytosol] + Allantoin [cytosol]
   Genes: Z0665

54. Aerobactin transport via ABC system (periplasm)
   ATP [cytosol] + H2O [cytosol] + Aerobactin [periplasm] → Phosphate [cytosol] + H+ [cytosol] + ADP [cytosol] + Aerobactin [cytosol]
   Genes: Z0164 and Z0162 and Z0163

55. Arbutin transport via PEP:Pyr PTS (periplasm)
   Arbutin [periplasm] + Phosphoenolpyruvate [cytosol] → Pyruvate [cytosol] + Arbutin 6-phosphate [cytosol]
   Genes: Z4023 and Z3681 and Z3682

56. L-ascorbate transport via PEP:Pyr PTS (periplasm)
   Phosphoenolpyruvate [cytosol] + L-Ascorbate [periplasm] → Pyruvate [cytosol] + L-ascorbate-6-phosphate [cytosol]
   Genes: Z3681 and Z3682 and Z5804 and Z5803 and Z5802

57. L-asparagine transport via ABC system (periplasm)
   L-Asparagine [periplasm] + H2O [cytosol] + ATP [cytosol] → Phosphate [cytosol] + L-Asparagine [cytosol] + ADP [cytosol] + H+ [cytosol]

58. L-asparagine reversible transport via proton symport (periplasm)
   H+ [periplasm] + L-Asparagine [periplasm] ⇌ H+ [cytosol] + L-Asparagine [cytosol]
   Genes: Z2266

59. Arsenite efflux via ATP hydrolysis (periplasm), EC 3.6.3.16
   arsenite [cytosol] + ATP [cytosol] + H2O [cytosol] → arsenite [periplasm] + ADP [cytosol] + Phosphate [cytosol] + H+ [cytosol]
   Genes: Z4904

60. L-aspartate transport via ABC system (periplasm), EC 3.6.3.21
   L-Aspartate [periplasm] + ATP [cytosol] + H2O [cytosol] → H+ [cytosol] + ADP [cytosol] + L-Aspartate [cytosol] + Phosphate [cytosol]
   Genes: Z0805 and Z0804 and Z0803 and Z0802

61. ASPt2rpp
   L-Aspartate [periplasm] + H+ [periplasm] ⇌ H+ [cytosol] + L-Aspartate [cytosol]

62. Aspartate transport via proton symport (2 H) (periplasm)
   L-Aspartate [periplasm] + 2 H+ [periplasm] → 2 H+ [cytosol] + L-Aspartate [cytosol]
   Genes: Z4942

63. L-asparate transport via proton symport (3 H) (periplasm)
   L-Aspartate [periplasm] + 3 H+ [periplasm] → 3 H+ [cytosol] + L-Aspartate [cytosol]
   Genes: Z5743 or Z5725

64. L-aspartate transport in via proton symport (periplasm)
   L-Aspartate [periplasm] + H+ [periplasm] → H+ [cytosol] + L-Aspartate [cytosol]
   Genes: Z5676

65. Beta-alanine transport in via proton symport (periplasm)
   beta-Alanine [periplasm] + H+ [periplasm] → H+ [cytosol] + beta-Alanine [cytosol]
   Genes: Z5819

66. Biotin transport via proton symport (periplasm)
   H+ [periplasm] + Biotin [periplasm] → H+ [cytosol] + Biotin [cytosol]

67. Butanesulfonate transport via ABC system (periplasm)
   butanesulfonate [periplasm] + ATP [cytosol] + H2O [cytosol] → H+ [cytosol] + ADP [cytosol] + Phosphate [cytosol] + butanesulfonate [cytosol]
   Genes: (Z1284 and Z1281 and Z1282) or (Z0464 and Z0465 and Z0466)

68. Cobinamide transport via ABC system (uptake, periplasm), EC 3.6.3.33
   H2O [cytosol] + Cobinamide [periplasm] + ATP [cytosol] → H+ [cytosol] + ADP [cytosol] + Cobinamide [cytosol] + Phosphate [cytosol]
   Genes: Z2740 and Z2738 and Z0169

69. Cob(1)alamin transport via ABC system (periplasm), EC 3.6.3.33
   Cob(I)alamin [periplasm] + H2O [cytosol] + ATP [cytosol] → H+ [cytosol] + ADP [cytosol] + Cob(I)alamin [cytosol] + Phosphate [cytosol]
   Genes: Z2740 and Z2738 and Z0169

70. L-Cysteinylglycine (Cys-Gly) transport via ABC system (periplasm)
   H2O [cytosol] + Cys-Gly [periplasm] + ATP [cytosol] → H+ [cytosol] + ADP [cytosol] + Cys-Gly [cytosol] + Phosphate [cytosol]
   Genes: Z4961 and Z4960 and Z4959 and Z4958 and Z4957

71. Choline transport via ABC system (periplasm)
   ATP [cytosol] + Choline [periplasm] + H2O [cytosol] → Choline [cytosol] + H+ [cytosol] + ADP [cytosol] + Phosphate [cytosol]
   Genes: Z3377 and Z3378 and Z3379 and Z3380

72. Choline transport via proton symport (periplasm)
   H+ [periplasm] + Choline [periplasm] → H+ [cytosol] + Choline [cytosol]
   Genes: Z0401 or Z2844

73. Chitobiose transport via PEP:Pyr PTS (periplasm)
   Phosphoenolpyruvate [cytosol] + N,N'-diacetylchitobiose [periplasm] → Pyruvate [cytosol] + diacetylchitobiose-6-phosphate [cytosol]
   Genes: Z3682

74. CO2 transporter via diffusion (periplasm)
   CO2 [periplasm] ⇌ CO2 [cytosol]
   Genes: none (spontaneous)

75. Coprogen transport via ABC system (periplasm)
   ATP [cytosol] + H2O [cytosol] + coprogen [periplasm] → Phosphate [cytosol] + H+ [cytosol] + coprogen [cytosol] + ADP [cytosol]
   Genes: Z0164 and Z0162 and Z0163

76. Cytidine transport in via proton symport (periplasm)
   Cytidine [periplasm] + H+ [periplasm] → Cytidine [cytosol] + H+ [cytosol]
   Genes: Z3659 or Z4309

77. L-carnitine transport via ABC system (periplasm)
   L-Carnitine [periplasm] + ATP [cytosol] + H2O [cytosol] → H+ [cytosol] + ADP [cytosol] + Phosphate [cytosol] + L-Carnitine [cytosol]
   Genes: Z3979 and Z3980 and Z3981

78. L-carnitine outward transport (H+ antiport)
   H+ [periplasm] + L-Carnitine [periplasm] ⇌ H+ [cytosol] + L-Carnitine [cytosol]
   Genes: Z5713

79. Carnitine/butyrobetaine antiporter (periplasm)
   L-Carnitine [periplasm] + gamma-butyrobetaine [cytosol] → L-Carnitine [cytosol] + gamma-butyrobetaine [periplasm]
   Genes: Z0046

80. Cytosine transport in via proton symport (periplasm)
   Cytosine [periplasm] + H+ [periplasm] → H+ [cytosol] + Cytosine [cytosol]
   Genes: Z0432

81. Crotonobetaine transport via ABC system (periplasm)
   ATP [cytosol] + H2O [cytosol] + crotonobetaine [periplasm] → H+ [cytosol] + ADP [cytosol] + Phosphate [cytosol] + crotonobetaine [cytosol]
   Genes: Z3979 and Z3980 and Z3981

82. Cronobetaine outward transport (H+ antiport)
   H+ [periplasm] + crotonobetaine [periplasm] ⇌ crotonobetaine [cytosol] + H+ [cytosol]
   Genes: Z5713

83. Cyanate transport via proton symport (periplasm)
   H+ [periplasm] + Cyanate [periplasm] → Cyanate [cytosol] + H+ [cytosol]
   Genes: Z0437

84. D-cysteine uptake via ABC system (periplasm)
   D-Cysteine [periplasm] + H2O [cytosol] + ATP [cytosol] → H+ [cytosol] + ADP [cytosol] + D-Cysteine [cytosol] + Phosphate [cytosol]

85. D-LACt2pp
   H+ [periplasm] + D-Lactate [periplasm] ⇌ H+ [cytosol] + D-Lactate [cytosol]
   Genes: Z5030

86. Deoxyadenosine transport in via proton symport (periplasm)
   H+ [periplasm] + Deoxyadenosine [periplasm] → Deoxyadenosine [cytosol] + H+ [cytosol]
   Genes: Z4309 or Z3659

87. D-alanine transport in via proton symport (periplasm)
   H+ [periplasm] + D-Alanine [periplasm] → D-Alanine [cytosol] + H+ [cytosol]
   Genes: Z5819

88. M-diaminopimelic acid ABC transport (periplasm)
   H2O [cytosol] + ATP [cytosol] + meso-2,6-Diaminoheptanedioate [periplasm] → meso-2,6-Diaminoheptanedioate [cytosol] + H+ [cytosol] + ADP [cytosol] + Phosphate [cytosol]

89. Deoxycytidine transport in via proton symport (periplasm)
   H+ [periplasm] + Deoxycytidine [periplasm] → H+ [cytosol] + Deoxycytidine [cytosol]
   Genes: Z3659 or Z4309

90. 2-dehydro-3-deoxy-D-gluconate transport via proton symport, reversible (periplasm)
   H+ [periplasm] + 2-Dehydro-3-deoxy-D-gluconate [periplasm] ⇌ 2-Dehydro-3-deoxy-D-gluconate [cytosol] + H+ [cytosol]
   Genes: Z5454

91. Deoxyguanosine transport in via proton symport (periplasm)
   Deoxyguanosine [periplasm] + H+ [periplasm] → Deoxyguanosine [cytosol] + H+ [cytosol]
   Genes: Z4309

92. Dihydroxyacetone transport via facilitated diffusion (periplasm)
   Dihydroxyacetone [periplasm] ⇌ Dihydroxyacetone [cytosol]

93. Deoxyinosine transport in via proton symport (periplasm)
   H+ [periplasm] + Deoxyinosine [periplasm] → H+ [cytosol] + Deoxyinosine [cytosol]
   Genes: Z4309

94. Dimethyl sulfoxide transport via diffusion (periplasm)
   Dimethyl sulfoxide [periplasm] ⇌ Dimethyl sulfoxide [cytosol]
   Genes: none (spontaneous)

95. D-serine transport in via proton symport (periplasm)
   H+ [periplasm] + D-Serine [periplasm] → D-Serine [cytosol] + H+ [cytosol]
   Genes: Z5819

96. Deoxyuridine transport in via proton symport (periplasm)
   H+ [periplasm] + Deoxyuridine [periplasm] → Deoxyuridine [cytosol] + H+ [cytosol]
   Genes: Z4309 or Z3659

97. Ethanolamine transport in via proton symport
   H+ [periplasm] + Ethanolamine [periplasm] → Ethanolamine [cytosol] + H+ [cytosol]

98. Ethanesulfonate transport via ABC system (periplasm)
   H2O [cytosol] + ATP [cytosol] + ethanesulfonate [periplasm] → H+ [cytosol] + ADP [cytosol] + Phosphate [cytosol] + ethanesulfonate [cytosol]
   Genes: Z1284 and Z1281 and Z1282

99. Ethanol reversible transport via diffusion (periplasm)
   Ethanol [periplasm] ⇌ Ethanol [cytosol]
   Genes: none (spontaneous)

100. Fructose-6-phosphate transport via phosphate antiport (periplasm)
   2 Phosphate [cytosol] + D-Fructose 6-phosphate [periplasm] → D-Fructose 6-phosphate [cytosol] + 2 Phosphate [periplasm]
   Genes: Z5156

101. Formaldehyde transport via diffusion (periplasm)
   Formaldehyde [periplasm] ⇌ Formaldehyde [cytosol]
   Genes: none (spontaneous)

102. Enterochelin transport (secretion)
   H+ [periplasm] + Enterochelin [cytosol] → H+ [cytosol] + Enterochelin [periplasm]
   Genes: Z0733

103. Fructoselysine transport via proton symport (periplasm)
   H+ [periplasm] + fructoselysine [periplasm] → H+ [cytosol] + fructoselysine [cytosol]
   Genes: Z4731

104. D-fructuronate transport via proton symport, reversible (periplasm)
   H+ [periplasm] + D-Fructuronate [periplasm] ⇌ H+ [cytosol] + D-Fructuronate [cytosol]
   Genes: Z5919

105. Fructose transport via PEP:Pyr PTS (f6p generating) (periplasm)
   Phosphoenolpyruvate [cytosol] + D-Fructose [periplasm] → Pyruvate [cytosol] + D-Fructose 6-phosphate [cytosol]
   Genes: Z2860 and Z2861 and Z2862 and Z3681 and Z3682

106. D-fructose transport via PEP:Pyr PTS (periplasm)
   D-Fructose [periplasm] + Phosphoenolpyruvate [cytosol] → Pyruvate [cytosol] + D-Fructose 1-phosphate [cytosol]
   Genes: Z3425 and Z3427 and Z3681 and Z3682

107. L-fucose transport via proton symport (periplasm)
   L-Fucose [periplasm] + H+ [periplasm] ⇌ L-Fucose [cytosol] + H+ [cytosol]
   Genes: Z4118

108. Fumarate transport via proton symport (2 H) (periplasm)
   2 H+ [periplasm] + Fumarate [periplasm] → Fumarate [cytosol] + 2 H+ [cytosol]
   Genes: Z4942

109. Fumarate transport via proton symport (3 H) (periplasm)
   3 H+ [periplasm] + Fumarate [periplasm] → Fumarate [cytosol] + 3 H+ [cytosol]
   Genes: Z5743 or Z5725 or Z0766

110. Sn-glycerol-3-phosphocholine transport via ABC system (periplasm)
   H2O [cytosol] + ATP [cytosol] + sn-Glycero-3-phosphocholine [periplasm] → H+ [cytosol] + ADP [cytosol] + sn-Glycero-3-phosphocholine [cytosol] + Phosphate [cytosol]
   Genes: Z4820 and Z4822 and Z4818 and Z4819

111. Sn-glycerol-3-phosphoethanolamine transport via ABC system (periplasm)
   sn-Glycero-3-phosphoethanolamine [periplasm] + ATP [cytosol] + H2O [cytosol] → H+ [cytosol] + sn-Glycero-3-phosphoethanolamine [cytosol] + ADP [cytosol] + Phosphate [cytosol]
   Genes: Z4820 and Z4822 and Z4818 and Z4819

112. Sn-glycerol-3-phosphoglycerol transport via ABC system (periplasm)
   H2O [cytosol] + ATP [cytosol] + Glycerophosphoglycerol [periplasm] → H+ [cytosol] + ADP [cytosol] + Glycerophosphoglycerol [cytosol] + Phosphate [cytosol]
   Genes: Z4820 and Z4822 and Z4818 and Z4819

113. Sn-glycerol-3-phosphoethanolamine transport via ABC system (periplasm)
   sn-Glycero-3-phospho-1-inositol [periplasm] + H2O [cytosol] + ATP [cytosol] → ADP [cytosol] + H+ [cytosol] + sn-Glycero-3-phospho-1-inositol [cytosol] + Phosphate [cytosol]
   Genes: Z4820 and Z4822 and Z4818 and Z4819

114. Sn-glycerol-3-phosphoserine transport via ABC system (periplasm)
   ATP [cytosol] + H2O [cytosol] + Glycerophosphoserine [periplasm] → H+ [cytosol] + ADP [cytosol] + Phosphate [cytosol] + Glycerophosphoserine [cytosol]
   Genes: Z4820 and Z4822 and Z4818 and Z4819

115. Glucose-6-phosphate transport via phosphate antiport (periplasm)
   2 Phosphate [cytosol] + D-Glucose 6-phosphate [periplasm] → 2 Phosphate [periplasm] + D-Glucose 6-phosphate [cytosol]
   Genes: Z5156

116. L-galactonate transport via proton symport (periplasm)
   L-Galactonate [periplasm] + H+ [periplasm] → L-Galactonate [cytosol] + H+ [cytosol]
   Genes: Z5956

117. D-galactonate transport via proton symport (periplasm)
   H+ [periplasm] + D-Galactonate [periplasm] → H+ [cytosol] + D-Galactonate [cytosol]
   Genes: dgoT

118. D-galactarte transport via proton symport, reversible (periplasm)
   H+ [periplasm] + D-Galactarate [periplasm] ⇌ H+ [cytosol] + D-Galactarate [cytosol]
   Genes: Z4105 or Z4479

119. Galactitol transport via PEP:Pyr PTS (periplasm)
   Phosphoenolpyruvate [cytosol] + Galactitol [periplasm] → Pyruvate [cytosol] + Galactitol 1-phosphate [cytosol]
   Genes: Z3257 and Z3256 and Z3255 and Z3681 and Z3682

120. D-galacturonate transport via proton symport, reversible (periplasm)
   H+ [periplasm] + D-Galacturonate [periplasm] ⇌ H+ [cytosol] + D-Galacturonate [cytosol]
   Genes: Z4446

121. D-galactose transport via ABC system (periplasm), EC 3.6.3.17
   ATP [cytosol] + H2O [cytosol] + D-Galactose [periplasm] → H+ [cytosol] + ADP [cytosol] + D-Galactose [cytosol] + Phosphate [cytosol]
   Genes: (Z3404 and Z3405 and Z3403) or (Z5841 and Z5838 and Z5839 and Z5840)

122. D-galactose transport in via proton symport (periplasm)
   D-Galactose [periplasm] + H+ [periplasm] → H+ [cytosol] + D-Galactose [cytosol]
   Genes: Z4288

123. D-Glucosamine 6-phosphate transport via phosphate antiport (periplasm)
   D-Glucosamine 6-phosphate [periplasm] + 2 Phosphate [cytosol] → 2 Phosphate [periplasm] + D-Glucosamine 6-phosphate [cytosol]
   Genes: Z5156

124. D-glucosamine transport via PEP:Pyr PTS (periplasm)
   Phosphoenolpyruvate [cytosol] + D-Glucosamine [periplasm] → Pyruvate [cytosol] + D-Glucosamine 6-phosphate [cytosol]
   Genes: Z2860 and Z2861 and Z2862 and Z3681 and Z3682

125. D-gluconate transport via proton symport, reversible (periplasm)
   H+ [periplasm] + D-Gluconate [periplasm] ⇌ D-Gluconate [cytosol] + H+ [cytosol]
   Genes: Z5919 or Z4804 or Z4770

126. D-glucarate transport via proton symport, reversible (periplasm)
   H+ [periplasm] + D-Glucarate [periplasm] ⇌ H+ [cytosol] + D-Glucarate [cytosol]
   Genes: Z4479 or Z4105

127. D-glucuronate transport via proton symport, reversible (periplasm)
   H+ [periplasm] + D-Glucuronate [periplasm] ⇌ D-Glucuronate [cytosol] + H+ [cytosol]
   Genes: Z5454 or Z4446

128. D-glucose transport via ABC system (periplasm), EC 3.6.3.17
   D-Glucose [periplasm] + H2O [cytosol] + ATP [cytosol] → H+ [cytosol] + ADP [cytosol] + D-Glucose [cytosol] + Phosphate [cytosol]
   Genes: Z3404 and Z3405 and Z3403

129. D-glucose transport via PEP:Pyr PTS (periplasm)
   D-Glucose [periplasm] + Phosphoenolpyruvate [cytosol] → Pyruvate [cytosol] + D-Glucose 6-phosphate [cytosol]
   Genes: (Z3683 and Z2626 and Z3681 and Z3682) or (Z3683 and Z1740 and Z3681 and Z3682) or (Z2860 and Z2861 and Z2862 and Z3681 and Z3682)

130. D-glucose transport in via proton symport (periplasm)
   H+ [periplasm] + D-Glucose [periplasm] → D-Glucose [cytosol] + H+ [cytosol]
   Genes: Z4288

131. L-glutamine transport via ABC system (periplasm), EC 3.6.3.21
   L-Glutamine [periplasm] + H2O [cytosol] + ATP [cytosol] → H+ [cytosol] + ADP [cytosol] + L-Glutamine [cytosol] + Phosphate [cytosol]
   Genes: Z1033 and Z1032 and Z1031

132. L-glutamate transport via ABC system (periplasm), EC 3.6.3.21
   H2O [cytosol] + ATP [cytosol] + L-Glutamate [periplasm] → H+ [cytosol] + ADP [cytosol] + Phosphate [cytosol] + L-Glutamate [cytosol]
   Genes: Z0805 and Z0804 and Z0803 and Z0802

133. 4-aminobutyrate/glutamate antiport (periplasm)
   L-Glutamate [periplasm] + 4-Aminobutanoate [cytosol] ⇌ L-Glutamate [cytosol] + 4-Aminobutanoate [periplasm]
   Genes: Z2216

134. 4-aminobutyrate transport in via proton symport (periplasm)
   H+ [periplasm] + 4-Aminobutanoate [periplasm] → H+ [cytosol] + 4-Aminobutanoate [cytosol]
   Genes: Z3961

135. L-glutamate transport via proton symport, reversible (periplasm)
   H+ [periplasm] + L-Glutamate [periplasm] ⇌ H+ [cytosol] + L-Glutamate [cytosol]
   Genes: Z5676

136. Na+/glutamate symport (periplasm)
   Sodium [periplasm] + L-Glutamate [periplasm] → Sodium [cytosol] + L-Glutamate [cytosol]
   Genes: Z5081

137. Glyceraldehyde facilitated diffusion (periplasm)
   D-Glyceraldehyde [periplasm] ⇌ D-Glyceraldehyde [cytosol]
   Genes: Z5472

138. Glycine betaine transport via ABC system (periplasm)
   ATP [cytosol] + Glycine betaine [periplasm] + H2O [cytosol] → H+ [cytosol] + ADP [cytosol] + Glycine betaine [cytosol] + Phosphate [cytosol]
   Genes: Z3377 and Z3378 and Z3379 and Z3380

139. Glycine betaine transport via proton symport (periplasm)
   H+ [periplasm] + Glycine betaine [periplasm] → Glycine betaine [cytosol] + H+ [cytosol]
   Genes: Z2844 or Z5713

140. Sn-Glycerol 2-phosphate transport via ABC system (periplasm)
   H2O [cytosol] + Glycerol 2-phosphate [periplasm] + ATP [cytosol] → Phosphate [cytosol] + ADP [cytosol] + Glycerol 2-phosphate [cytosol] + H+ [cytosol]
   Genes: Z4820 and Z4822 and Z4818 and Z4819

141. Sn-Glycerol 3-phosphate transport via ABC system (periplasm), EC 3.6.3.20
   Glycerol 3-phosphate [periplasm] + ATP [cytosol] + H2O [cytosol] → H+ [cytosol] + ADP [cytosol] + Glycerol 3-phosphate [cytosol] + Phosphate [cytosol]
   Genes: Z4820 and Z4822 and Z4818 and Z4819

142. Glycerol-3-phosphate : phosphate antiporter (periplasm)
   Phosphate [cytosol] + Glycerol 3-phosphate [periplasm] → Phosphate [periplasm] + Glycerol 3-phosphate [cytosol]
   Genes: Z3498

143. D-glycerate transport via proton symport, reversible (periplasm)
   (R)-Glycerate [periplasm] + H+ [periplasm] ⇌ H+ [cytosol] + (R)-Glycerate [cytosol]
   Genes: Z4105 or Z4479

144. Glycolate transport via proton symport, reversible (periplasm)
   H+ [periplasm] + Glycolate [periplasm] ⇌ Glycolate [cytosol] + H+ [cytosol]
   Genes: Z5030

145. Glycolate transport via sodium symport (periplasm)
   Glycolate [periplasm] + Sodium [periplasm] → Sodium [cytosol] + Glycolate [cytosol]
   Genes: Z5666

146. Glycerol transport via channel (periplasm)
   Glycerol [cytosol] ⇌ Glycerol [periplasm]
   Genes: Z5472 (can also be spontaneous)

147. Glycine transport in via proton symport (periplasm)
   H+ [periplasm] + Glycine [periplasm] → H+ [cytosol] + Glycine [cytosol]
   Genes: Z5819 or Z2844

148. GLYt2rpp
   H+ [periplasm] + Glycine [periplasm] ⇌ H+ [cytosol] + Glycine [cytosol]

149. Glycine transport in via sodium symport (periplasm)
   Sodium [periplasm] + Glycine [periplasm] → Glycine [cytosol] + Sodium [cytosol]
   Genes: Z0007

150. Guanosine transport in via proton symport (periplasm)
   H+ [periplasm] + Guanosine [periplasm] → H+ [cytosol] + Guanosine [cytosol]
   Genes: Z4309

151. Guanine transport in via proton symport (periplasm)
   H+ [periplasm] + Guanine [periplasm] → Guanine [cytosol] + H+ [cytosol]
   Genes: Z5082

152. Guanine transport via diffusion (periplasm)
   Guanine [periplasm] ⇌ Guanine [cytosol]

153. H2O transport via diffusion (periplasm)
   H2O [periplasm] ⇌ H2O [cytosol]
   Genes: Z1109 (can also be spontaneous)

154. H2s transport (periplasm)
   Hydrogen sulfide [cytosol] → Hydrogen sulfide [periplasm]
   Genes: none (spontaneous)

155. Hydrogen transport diffusion (periplasm)
   H2 [periplasm] ⇌ H2 [cytosol]
   Genes: none (spontaneous)

156. 3-hydroxycinnamic acid transport via proton symport, reversible (periplasm)
   H+ [periplasm] + 3-hydroxycinnamic acid [periplasm] ⇌ 3-hydroxycinnamic acid [cytosol] + H+ [cytosol]
   Genes: Z0453

157. L-histidine transport via ABC system (periplasm), EC 3.6.3.21
   H2O [cytosol] + ATP [cytosol] + L-Histidine [periplasm] → H+ [cytosol] + ADP [cytosol] + L-Histidine [cytosol] + Phosphate [cytosol]
   Genes: Z3571 and Z3569 and Z3568 and Z3570

158. L-histidine reversible transport via proton symport (periplasm)
   H+ [periplasm] + L-Histidine [periplasm] ⇌ L-Histidine [cytosol] + H+ [cytosol]
   Genes: Z0122

159. L-homoserineserine efflux via proton symport
   H+ [periplasm] + L-Homoserine [cytosol] → L-Homoserine [periplasm] + H+ [cytosol]
   Genes: Z1035 or Z5345

160. 3-(3-hydroxyphenyl)propionate transport via proton symport, reversible (periplasm)
   H+ [periplasm] + 3-(3-hydroxy-phenyl)propionate [periplasm] ⇌ H+ [cytosol] + 3-(3-hydroxy-phenyl)propionate [cytosol]
   Genes: Z0453

161. Hypoxanthine transport (periplasm)
   Hypoxanthine [periplasm] ⇌ Hypoxanthine [cytosol]

162. L-isoleucine transport via ABC system (periplasm)
   ATP [cytosol] + H2O [cytosol] + L-Isoleucine [periplasm] → H+ [cytosol] + L-Isoleucine [cytosol] + ADP [cytosol] + Phosphate [cytosol]
   Genes: Z4824 and Z4825 and Z4827 and Z4834 and Z4826

163. L-isoleucine reversible transport via proton symport (periplasm)
   L-Isoleucine [periplasm] + H+ [periplasm] ⇌ H+ [cytosol] + L-Isoleucine [cytosol]
   Genes: Z0499

164. Na+/myo-inositol symporter (periplasm)
   myo-Inositol [periplasm] + Sodium [periplasm] → myo-Inositol [cytosol] + Sodium [cytosol]
   Genes: Z5174

165. Inosine transport in via proton symport (periplasm)
   Inosine [periplasm] + H+ [periplasm] → H+ [cytosol] + Inosine [cytosol]
   Genes: Z4309

166. Isethionate transport via ABC system (periplasm)
   H2O [cytosol] + ATP [cytosol] + Isethionic acid [periplasm] → H+ [cytosol] + Isethionic acid [cytosol] + ADP [cytosol] + Phosphate [cytosol]
   Genes: (Z0464 and Z0465 and Z0466) or (Z1284 and Z1281 and Z1282)

167. KDO(2)-lipid IV A transport via ABC system (periplasm)
   KDO(2)-lipid IV(A) [cytosol] + ATP [cytosol] + H2O [cytosol] → KDO(2)-lipid IV(A) [periplasm] + ADP [cytosol] + Phosphate [cytosol] + H+ [cytosol]
   Genes: Z1260